Cardiolipin Biosynthesis CL(18:1(9Z)/18:1(9Z)/18:2(9Z,12Z)/22:5(4Z,7Z,10Z,13Z,16Z)) (SMP0029054, PW029931)

Organism: Homo sapiens
Category: Metabolic

Summary
Cardiolipin (CL) is an important component of the inner mitochondrial membrane where it constitutes about 20% of the total lipid composition. It is essential for the optimal function of numerous enzymes that are involved in mitochondrial energy metabolism. (Wikipedia) Cardiolipin biosynthesis occurs mainly in the mitochondria, but there also exists an alternative synthesis route for CDP-diacylglycerol that takes place in the endoplasmic reticulum. This second route may supplement this pathway. All membrane-localized enzymes are coloured dark green in the image. First, dihydroxyacetone phosphate (or glycerone phosphate) from glycolysis is used by the cytosolic enzyme glycerol-3-phosphate dehydrogenase [NAD(+)] to synthesize sn-glycerol 3-phosphate. Second, the mitochondrial outer membrane enzyme glycerol-3-phosphate acyltransferase esterifies an acyl-group to the sn-1 position of sn-glycerol 3-phosphate to form 1-acyl-sn-glycerol 3-phosphate (lysophosphatidic acid or LPA). Third, the enzyme 1-acyl-sn-glycerol-3-phosphate acyltransferase converts LPA into phosphatidic acid (PA or 1,2-diacyl-sn-glycerol 3-phosphate) by esterifying an acyl-group to the sn-2 position of the glycerol backbone. PA is then transferred to the inner mitochondrial membrane to continue cardiolipin synthesis. Fourth, magnesium-dependent phosphatidate cytidylyltransferase catalyzes the conversion of PA into CDP-diacylglycerol. Fifth, CDP-diacylglycerol--glycerol-3-phosphate 3-phosphatidyltransferase synthesizes phosphatidylglycerophosphate (PGP). Sixth, phosphatidylglycerophosphatase and protein-tyrosine phosphatase dephosphorylates PGP to form phosphatidylglycerol (PG). Last, cardiolipin synthase catalyzes the synthesis of cardiolipin by transferring a phosphatidyl group from a second CDP-diacylglycerol to PG. It requires a divalent metal cation cofactor.

Proteins
Phosphatidate cytidylyltransferase 2 (CDS2, O95674); Cardiolipin synthase (CRLS1, Q9UJA2); CDP-diacylglycerol--glycerol-3-phosphate 3-phosphatidyltransferase, mitochondrial (PGS1, Q32NB8); Glycerol-3-phosphate acyltransferase 1, mitochondrial (GPAM, Q9HCL2); Glycerol-3-phosphate dehydrogenase [NAD(+)], cytoplasmic (GPD1, P21695); Phosphatidylglycerophosphatase and protein-tyrosine phosphatase 1 (PTPMT1, Q8WUK0); 1-acyl-sn-glycerol-3-phosphate acyltransferase epsilon (AGPAT5, Q9NUQ2)

Metabolites
CDP-DG(18:1(9Z)/18:1(9Z)); CDP-DG(18:2(9Z,12Z)/22:5(4Z,7Z,10Z,13Z,16Z)); CL(18:1(9Z)/18:1(9Z)/18:2(9Z,12Z)/22:5(4Z,7Z,10Z,13Z,16Z)); Coenzyme A; Cytidine monophosphate; Cytidine triphosphate; Dihydroxyacetone phosphate; Glycerol 3-phosphate; Hydrogen Ion; LPA(18:1(9Z)/0:0); NAD; NADH; Oleoyl-CoA; PA(18:1(9Z)/18:1(9Z)); PG(18:1(9Z)/18:1(9Z)); PGP(18:1(9Z)/18:1(9Z)); Phosphate; Pyrophosphate; Water

Reactions and transport
1. NADH + Dihydroxyacetone phosphate + Hydrogen Ion => NAD + Glycerol 3-phosphate; enzyme: Glycerol-3-phosphate dehydrogenase [NAD(+)], cytoplasmic (GPD1)
2. Oleoyl-CoA + Glycerol 3-phosphate => Coenzyme A + LPA(18:1(9Z)/0:0); enzyme: Glycerol-3-phosphate acyltransferase 1, mitochondrial (GPAM)
3. LPA(18:1(9Z)/0:0) + Oleoyl-CoA => Coenzyme A + PA(18:1(9Z)/18:1(9Z)); enzyme: 1-acyl-sn-glycerol-3-phosphate acyltransferase epsilon (AGPAT5)
4. Cytidine triphosphate + PA(18:1(9Z)/18:1(9Z)) => CDP-DG(18:1(9Z)/18:1(9Z)) + Pyrophosphate; enzyme: Phosphatidate cytidylyltransferase 2 (CDS2); EC 2.7.7.41
5. CDP-DG(18:1(9Z)/18:1(9Z)) + Glycerol 3-phosphate => Cytidine monophosphate + PGP(18:1(9Z)/18:1(9Z)); enzyme: CDP-diacylglycerol--glycerol-3-phosphate 3-phosphatidyltransferase, mitochondrial (PGS1); EC 2.7.8.5
6. Water + PGP(18:1(9Z)/18:1(9Z)) => PG(18:1(9Z)/18:1(9Z)) + Phosphate; enzyme: Phosphatidylglycerophosphatase and protein-tyrosine phosphatase 1 (PTPMT1)
7. PG(18:1(9Z)/18:1(9Z)) + CDP-DG(18:2(9Z,12Z)/22:5(4Z,7Z,10Z,13Z,16Z)) => Cytidine monophosphate + CL(18:1(9Z)/18:1(9Z)/18:2(9Z,12Z)/22:5(4Z,7Z,10Z,13Z,16Z)); enzyme: Cardiolipin synthase (CRLS1)

Linked pathways
Glycolysis via Dihydroxyacetone phosphate

References
PMID 16678169, PMID 21173190, PMID 22409430, PMID 18238778, PMID 16460752, PMID 24549054, PMID 7772607, PMID 14702039, PMID 17974005